A KEGG organism pathway
Organism: Nothobranchius furzeri (turquoise killifish) (Eukaryotes > Animals > Fishes > other Teleostei) (part 2 of 3)
Projected from a reference pathway through KEGG orthologs, so not all of it need apply to this organism.

Further reactions
* Pyruvate <=> Acetyl-CoA. Pyruvate + CoA + NAD+ <=> Acetyl-CoA + CO2 + NADH + H+ (R00209, EC 1.2.1.104). Catalysed by pyruvate dehydrogenase E1 component subunit alpha: pdha1b (107383114), pdha1a (107386416); pyruvate dehydrogenase E1 component subunit beta: pdhb (107395043); dihydrolipoyl dehydrogenase: dldh; pyruvate dehydrogenase E2 component (dihydrolipoyllysine-residue acetyltransferase): dlat (107386379).
* Oxaloacetate <=> Phosphoenolpyruvate. GTP + Oxaloacetate <=> GDP + Phosphoenolpyruvate + CO2 (R00431, EC 4.1.1.32). Catalysed by phosphoenolpyruvate carboxykinase (GTP): pck2 (107382700), pck1 (107384949).
* Oxaloacetate <=> Phosphoenolpyruvate. ITP + Oxaloacetate <=> IDP + Phosphoenolpyruvate + CO2 (R00726, EC 4.1.1.32). Catalysed by phosphoenolpyruvate carboxykinase (GTP): pck2, pck1.
* Sinapyl alcohol <=> Syringyl lignin (R03919, EC 1.11.1.7). Catalysed by peroxiredoxin 6: 107384377, prdx6 (107396463).
* 3,4-Dihydroxy-L-phenylalanine <=> Dopamine. 3,4-Dihydroxy-L-phenylalanine <=> Dopamine + CO2 (R02080, EC 4.1.1.28). Catalysed by aromatic-L-amino-acid/L-tryptophan decarboxylase: ddc.
* Dopamine <=> 3,4-Dihydroxyphenylacetaldehyde. Dopamine + H2O + Oxygen <=> 3,4-Dihydroxyphenylacetaldehyde + Ammonia + Hydrogen peroxide (R04300, EC 1.4.3.21, 1.4.3.4). Catalysed by monoamine oxidase: maoa (107389517), 107396270, 107396981; primary-amine oxidase: aoc2 (107391824).
* L-Tyrosine <=> 3-(4-Hydroxyphenyl)pyruvate. L-Tyrosine + H2O + Oxygen <=> 3-(4-Hydroxyphenyl)pyruvate + Ammonia + Hydrogen peroxide (R00729, EC 1.4.3.2). Catalysed by L-amino-acid oxidase: 107374444, 107374445, il4i1 (107380798).
* L-Tyrosine <=> 3,4-Dihydroxy-L-phenylalanine. L-Tyrosine + Oxygen <=> 3,4-Dihydroxy-L-phenylalanine + H2O (R00731, EC 1.14.18.1). Catalysed by tyrosinase: tyr (107380455), 107386962.
* L-Tyrosine <=> 3-(4-Hydroxyphenyl)pyruvate. L-Tyrosine + 2-Oxoglutarate <=> 3-(4-Hydroxyphenyl)pyruvate + L-Glutamate (R00734, EC 2.6.1.1, 2.6.1.5). Catalysed by tyrosine aminotransferase: tat; aspartate aminotransferase, cytoplasmic: got1, 107382402; aspartate aminotransferase, mitochondrial: got2b.
* L-Tyrosine <=> Tyramine. L-Tyrosine <=> Tyramine + CO2 (R00736, EC 4.1.1.28). Catalysed by aromatic-L-amino-acid/L-tryptophan decarboxylase: ddc.
* Tyramine <=> Dopamine. Tyramine + Oxygen + NADH + H+ <=> Dopamine + NAD+ + H2O (R02383, EC 1.14.18.1). Catalysed by tyrosinase: tyr, 107386962.
* L-Tyrosine <=> 3,4-Dihydroxy-L-phenylalanine. L-Tyrosine + Tetrahydrobiopterin + Oxygen <=> 3,4-Dihydroxy-L-phenylalanine + 4a-Hydroxytetrahydrobiopterin (R07212, EC 1.14.16.2). Catalysed by tyrosine 3-monooxygenase: th2 (107386767), th (107389022).
* Coniferyl alcohol <=> Guaiacyl lignin (R02596, EC 1.11.1.7). Catalysed by peroxiredoxin 6: 107384377, prdx6.
* 4-Coumaryl alcohol <=> p-Hydroxyphenyl lignin (R04007, EC 1.11.1.7). Catalysed by peroxiredoxin 6: 107384377, prdx6.
* Dimethylallyl diphosphate <=> tRNA containing 6-isopentenyladenosine. Dimethylallyl diphosphate + tRNA adenine <=> Diphosphate + tRNA containing 6-isopentenyladenosine (R01122, EC 2.5.1.75). Catalysed by tRNA dimethylallyltransferase: trit1 (107383209).
* Menaquinone <=> Menaquinol. Menaquinone + H+ + NADH <=> Menaquinol + NAD+ (R02964, EC 1.6.5.2). Catalysed by NAD(P)H dehydrogenase (quinone): 107379300, nqo1 (107381525), 107389887, 107389919, 107389920, 107389921.
* Menaquinol <=> 2,3-Epoxymenaquinone. 2,3-Epoxymenaquinone + Gla protein + H2O <=> Menaquinol + Gla protein precursor + CO2 + Oxygen (R09991, EC 4.1.1.90). Catalysed by vitamin K-dependent gamma-carboxylase: ggcx (107372879).
* Menaquinone <=> 2,3-Epoxymenaquinone. 2,3-Epoxymenaquinone + Dithiothreitol <=> Menaquinone + Oxidized dithiothreitol + H2O (R09992, EC 1.17.4.4). Catalysed by vitamin-K-epoxide reductase (warfarin-sensitive): vkorc1l1 (107387049), vkorc1 (107387978).
* Phylloquinol <=> Phylloquinone. Phylloquinone + NADH + H+ <=> Phylloquinol + NAD+ (R03816, EC 1.6.5.2). Catalysed by NAD(P)H dehydrogenase (quinone): 107379300, nqo1, 107389887, 107389919, 107389920, 107389921.
* Phylloquinone <=> Vitamin K1 epoxide. Phylloquinone + Oxidized dithiothreitol + H2O <=> Vitamin K1 epoxide + Dithiothreitol (R03511, EC 1.17.4.4). Catalysed by vitamin-K-epoxide reductase (warfarin-sensitive): vkorc1l1, vkorc1.
* Phylloquinol <=> Vitamin K1 epoxide. Gla protein + Vitamin K1 epoxide + H2O <=> Gla protein precursor + Phylloquinol + CO2 + Oxygen (R05144, EC 4.1.1.90). Catalysed by vitamin K-dependent gamma-carboxylase: ggcx.
* L-Histidine <=> Histamine. L-Histidine <=> Histamine + CO2 (R01167, EC 4.1.1.22). Catalysed by histidine decarboxylase: hdc (107381896).
* 2-Oxoglutarate <=> Succinyl-CoA. 2-Oxoglutarate + CoA + NAD+ <=> Succinyl-CoA + CO2 + NADH + H+ (R08549, EC 1.2.1.105). Catalysed by 2-oxoglutarate dehydrogenase E1 component: ogdha (107386155), ogdhb (107395926); dihydrolipoyl dehydrogenase: dldh; 2-oxoglutarate dehydrogenase E2 component (dihydrolipoamide succinyltransferase): dlst (107392412).
* L-Glutamate <=> L-Glutamyl 5-phosphate. ATP + L-Glutamate <=> ADP + L-Glutamyl 5-phosphate (R00239, EC 2.7.2.11). Catalysed by delta-1-pyrroline-5-carboxylate synthetase: 107375402, aldh18a1 (107387577).
* L-Glutamate <=> N-Acetyl-L-glutamate. Acetyl-CoA + L-Glutamate <=> CoA + N-Acetyl-L-glutamate (R00259, EC 2.3.1.1). Catalysed by N-acetylglutamate synthase: nags (107382230).
* Uroporphyrinogen I <=> Coproporphyrinogen I. Uroporphyrinogen I <=> Coproporphyrinogen I + 4 CO2 (R04972, EC 4.1.1.37). Catalysed by uroporphyrinogen decarboxylase: urod.
* Coproporphyrinogen III <=> Coproporphyrin III. Coproporphyrinogen III + 3 Oxygen <=> Coproporphyrin III + 3 Hydrogen peroxide (R04178, EC 1.3.3.15). Catalysed by protoporphyrinogen/coproporphyrinogen III oxidase: ppox.
* Heme <=> Biliverdin. Heme + 3 [Reduced NADPH---hemoprotein reductase] + 3 Oxygen <=> Biliverdin + CO + Fe2+ + 3 [Oxidized NADPH---hemoprotein reductase] + 3 H2O (R00311, EC 1.14.14.18). Catalysed by heme oxygenase 1: hmox1a (107376240), 107382233; heme oxygenase 2: hmox2b (107376482).
* Heme <=> Heme O. Heme + H2O + trans,trans-Farnesyl diphosphate <=> Heme O + Diphosphate (R07411, EC 2.5.1.141). Catalysed by heme o synthase: cox10 (107387686).
* Heme O <=> Heme A. Heme O + H2O + 2 Acceptor <=> Heme A + 2 Reduced acceptor (R07412, EC 1.17.99.9). Catalysed by heme a synthase: cox15 (107375664).
* 3-Phospho-D-glycerate <=> 3-Phospho-D-glyceroyl phosphate. ATP + 3-Phospho-D-glycerate <=> ADP + 3-Phospho-D-glyceroyl phosphate (R01512, EC 2.7.2.3). Catalysed by phosphoglycerate kinase: pgk1 (107386687).
* 3-Phospho-D-glycerate <=> 3-Phosphonooxypyruvate. 3-Phospho-D-glycerate + NAD+ <=> 3-Phosphonooxypyruvate + NADH + H+ (R01513, EC 1.1.1.95). Catalysed by D-3-phosphoglycerate dehydrogenase / 2-oxoglutarate reductase: phgdh (107390038).
* L-Serine <=> Pyruvate. L-Serine <=> Pyruvate + Ammonia (R00220, EC 4.3.1.17, 4.3.1.19). Catalysed by threonine dehydratase: 107372447; L-serine/L-threonine ammonia-lyase: sdsl (107392575).
* L-Serine <=> O-Phospho-L-serine. O-Phospho-L-serine + H2O <=> L-Serine + Orthophosphate (R00582, EC 3.1.3.3). Catalysed by phosphoserine phosphatase: psph (107380369).
* O-Phospho-L-serine <=> 3-Phosphonooxypyruvate. O-Phospho-L-serine + 2-Oxoglutarate <=> 3-Phosphonooxypyruvate + L-Glutamate (R04173, EC 2.6.1.52). Catalysed by phosphoserine aminotransferase: psat1 (107394310).
* L-Serine <=> L-Cysteine. L-Serine + Hydrogen sulfide <=> L-Cysteine + H2O (R00891, EC 4.2.1.22). Catalysed by cystathionine beta-synthase: cbsa (107380859), cbsb (107389841).
* L-Serine <=> L-Cystathionine. L-Serine + L-Homocysteine <=> L-Cystathionine + H2O (R01290, EC 4.2.1.22). Catalysed by cystathionine beta-synthase: cbsa, cbsb.
* L-Cystathionine <=> L-Cysteine. L-Cystathionine + H2O <=> L-Cysteine + Ammonia + 2-Oxobutanoate (R01001, EC 4.4.1.1). Catalysed by cystathionine gamma-lyase: cth (107392698).
* L-Cystathionine <=> L-Homocysteine. L-Cystathionine + H2O <=> L-Homocysteine + Ammonia + Pyruvate (R01286, EC 4.4.1.13). Catalysed by kynurenine---oxoglutarate transaminase / cysteine-S-conjugate beta-lyase / glutamine---phenylpyruvate transaminase: kyat1 (107374788), ccbl2 (107397216).
* L-Homocysteine <=> L-Methionine. 5-Methyltetrahydrofolate + L-Homocysteine <=> Tetrahydrofolate + L-Methionine (R00946, EC 2.1.1.13). Catalysed by 5-methyltetrahydrofolate--homocysteine methyltransferase: mtr (107396795).
* 2-Oxo-5-methylthiopentanoic acid <=> Homomethionine. 2-Oxo-5-methylthiopentanoic acid + L-Amino acid <=> Homomethionine + 2-Oxo acid (R08622, EC 2.6.1.-). Catalysed by branched-chain amino acid aminotransferase: 107378439.
* L-Homocysteine <=> L-Methionine. Betaine + L-Homocysteine <=> N,N-Dimethylglycine + L-Methionine (R02821, EC 2.1.1.5). Catalysed by betaine-homocysteine S-methyltransferase: bhmt (107374849), 107394162.
* L-Homocysteine <=> L-Methionine. S-Methyl-L-methionine + L-Homocysteine <=> 2 L-Methionine (R11063, EC 2.1.1.10). Catalysed by homocysteine S-methyltransferase: zgc:172121 (107387417).
* D-Glycerate <=> 2-Phospho-D-glycerate. D-Glycerate + ATP <=> 2-Phospho-D-glycerate + ADP (R08572, EC 2.7.1.165). Catalysed by glycerate 2-kinase: glyctk (107385236).
* 2-Phospho-D-glycerate <=> Phosphoenolpyruvate. 2-Phospho-D-glycerate <=> Phosphoenolpyruvate + H2O (R00658, EC 4.2.1.11). Catalysed by enolase 1/2/3: eno3 (107373383), eno2 (107379466), eno1a (107390771), 107394772; enolase 4: 107372331, eno4 (107395777).
* 2-Phospho-D-glycerate <=> 3-Phospho-D-glycerate (R01518, EC 5.4.2.11). Catalysed by 2,3-bisphosphoglycerate-dependent phosphoglycerate mutase: pgam1b (107375337), 107375692, pgam2 (107396998); bisphosphoglycerate/phosphoglycerate mutase: bpgm (107388481).
* Ammonia <=> L-Glutamine. L-Glutamine + H2O <=> L-Glutamate + Ammonia (R00256, EC 3.5.1.2, 6.3.5.5). Catalysed by glutaminase: glsa (107384663), gls2b (107385378), gls2a (107391206); carbamoyl-phosphate synthase / aspartate carbamoyltransferase / dihydroorotase: cad.
* L-Proline <=> (S)-1-Pyrroline-5-carboxylate. L-Proline + NAD+ <=> (S)-1-Pyrroline-5-carboxylate + NADH + H+ (R01248, EC 1.5.1.2). Catalysed by pyrroline-5-carboxylate reductase: 107376596, pycr1b (107392266), pycr3 (107393034).
* L-Proline <=> (S)-1-Pyrroline-5-carboxylate. L-Proline + NADP+ <=> (S)-1-Pyrroline-5-carboxylate + NADPH + H+ (R01251, EC 1.5.1.2). Catalysed by pyrroline-5-carboxylate reductase: 107376596, pycr1b, pycr3.
* L-Proline <=> (S)-1-Pyrroline-5-carboxylate. L-Proline + Quinone <=> (S)-1-Pyrroline-5-carboxylate + Hydroquinone (R01253, EC 1.5.5.2). Catalysed by proline dehydrogenase: prodha (107373658).
* ATP + Glycerol <=> ADP + sn-Glycerol 3-phosphate (R00847, EC 2.7.1.30). Catalysed by glycerol kinase: gk (107377249), 107382751.
* ATP + Glycerone <=> ADP + Glycerone phosphate (R01011, EC 2.7.1.29). Catalysed by triose/dihydroxyacetone kinase / FAD-AMP lyase (cyclizing): tkfc (107397385).
* ADP <=> ATP. ATP + H2O <=> ADP + Orthophosphate (R00086, EC 3.6.1.15, 3.6.1.5, 3.6.1.-). Catalysed by adenosinetriphosphatase: entpd2b (107375131); apyrase: entpd3 (107378765), entpd1 (107387774); nucleoside-triphosphatase: ntpcr (107375420).
* ATP + 1-Acylglycerol <=> ADP + 1-Acyl-sn-glycerol 3-phosphate (R02757, EC 2.7.1.94). Catalysed by acylglycerol kinase: agk (107389356).
* Links 1-Acylglycerol and Glycerol. 1-Acylglycerol + H2O <=> Glycerol + Fatty acid (R01351, EC 3.1.1.23). Catalysed by acylglycerol lipase: mgll (107390599); abhydrolase domain-containing protein 16A: abhd16a (107379500).
* Links Glycerol and D-Glyceraldehyde. Glycerol + NAD+ <=> D-Glyceraldehyde + NADH + H+ (R01036, EC 1.1.1.21). Catalysed by aldehyde reductase: 107384342.
* Links D-Glyceraldehyde and D-Glycerate. D-Glyceraldehyde + NAD+ + H2O <=> D-Glycerate + NADH + H+ (R01752, EC 1.2.1.3). Catalysed by aldehyde dehydrogenase (NAD+): aldh16a1, aldh2, 107380741, 107380742, aldh3a2b; aldehyde dehydrogenase family 9 member A1: aldh9a1b, aldh9a1a.1; aldehyde dehydrogenase family 7 member A1: aldh7a1.
* Links Glycerol and Triacylglycerol. Glycerol + Fatty acid <=> Triacylglycerol (R01350, EC 3.1.1.34). Catalysed by lipoprotein lipase: lpl2a (107393172), lpla (107393174).
* Links Triacylglycerol and 1,2-Diacyl-sn-glycerol. Triacylglycerol + H2O <=> 1,2-Diacyl-sn-glycerol + Fatty acid (R02250, EC 3.1.1.3). Catalysed by bile salt-stimulated lipase: cel.1 (107375134), 107386168; patatin-like phospholipase domain-containing protein 3: pnpla3 (107381587); pancreatic lipase-related protein 1: 107372330; patatin-like phospholipase domain-containing protein 2: 107388365, 107388367, pnpla2 (107388678), pnpla1 (107390959); hepatic triacylglycerol lipase: lipca (107381375); endothelial lipase: lipg (107394296).
* 1,2-Diacyl-sn-glycerol <=> Phosphatidate. Phosphatidate + H2O <=> 1,2-Diacyl-sn-glycerol + Orthophosphate (R02239, EC 3.1.3.4). Catalysed by phospholipid phosphatase: 107372722, plpp1a (107374730), ppap2d (107378305), 107390436, plpp2a (107392136), plpp2b (107393195), plpp3 (107393437), 107394137; phosphatidate phosphatase LPIN: 107375213, lpin1b (107378054), 107382518, lpin2 (107383782), zgc:123305 (107385524); diacylglycerol diphosphate phosphatase / phosphatidate phosphatase: plpp4 (107375395), plpp5 (107394242).
* Phosphatidylserine <=> Phosphatidylethanolamine. Phosphatidylserine <=> Phosphatidylethanolamine + CO2 (R02055, EC 4.1.1.65). Catalysed by phosphatidylserine decarboxylase: pisd (107374968).
* Phosphatidylethanolamine <=> Phosphatidate. Phosphatidylethanolamine + H2O <=> Ethanolamine + Phosphatidate (R02051, EC 3.1.4.4). Catalysed by phospholipase D1/2: pld1b (107383128), pld2 (107386502), pld1a (107392072); phospholipase D3/4: pld7 (107377598), pld3 (107379794), pld4 (107392460).
* Phosphatidate <=> CDP-diacylglycerol. CTP + Phosphatidate <=> Diphosphate + CDP-diacylglycerol (R01799, EC 2.7.7.41). Catalysed by phosphatidate cytidylyltransferase: cds1 (107386064), cds2 (107393519).
* Phosphatidylcholine <=> Phosphatidate. Phosphatidylcholine + H2O <=> Phosphatidate + Choline (R01310, EC 3.1.4.4). Catalysed by phospholipase D1/2: pld1b, pld2, pld1a; phospholipase D3/4: pld7, pld3, pld4.
* Phosphatidate <=> 1-Acyl-sn-glycerol 3-phosphate. Phosphatidate + CoA <=> 1-Acyl-sn-glycerol 3-phosphate + Acyl-CoA (R02241, EC 2.3.1.51). Catalysed by lysophosphatidate acyltransferase: agpat2 (107374952); lysocardiolipin and lysophospholipid acyltransferase: lclat1 (107392161); lysophospholipid acyltransferase 1/2: 107372516, mboat1 (107378733), mboat2a (107392270); lysophosphatidic acid acyltransferase / lysophosphatidylinositol acyltransferase: 107373468, agpat3 (107390227); lysophosphatidiate acyltransferase: agpat5 (107395868).
* 1,2-Diacyl-sn-glycerol <=> Phosphatidate. ATP + 1,2-Diacyl-sn-glycerol <=> ADP + Phosphatidate (R02240, EC 2.7.1.107). Catalysed by diacylglycerol kinase (ATP): si:dkey-172j4.3 (107376992), dgkb (107379192), dgkd (107379929), dgkq (107380880), dgkab (107385616), dgki (107387345), dgkzb (107389118), dgkg (107389555), dgkaa (107390385), dgke (107395723).
* Links Triacylglycerol and 1,2-Diacyl-sn-glycerol. Triacylglycerol + CoA <=> 1,2-Diacyl-sn-glycerol + Acyl-CoA (R02251, EC 2.3.1.20). Catalysed by diacylglycerol O-acyltransferase 1: 107389273, dgat1a (107394608), dgat1b (107395184); diacylglycerol O-acyltransferase 2: dgat2 (107386011), mogat3b (107386510).
* Phosphatidylcholine <=> (9Z,12Z,15Z)-Octadecatrienoic acid. Phosphatidylcholine + H2O <=> 1-Acyl-sn-glycero-3-phosphocholine + (9Z,12Z,15Z)-Octadecatrienoic acid (R07859, EC 3.1.1.4). Catalysed by secretory phospholipase A2: pla2g12b (107375763), pla2g10 (107378410), proca1 (107379992), pla2g12a (107389104), pla2g1b (107393581), 107393706, pla2g3 (107396105), 107396433, 107396450, 107397045; phospholipase B1, membrane-associated: 107377838, plb1 (107392160); cytosolic phospholipase A2: pla2g4c (107391550), pla2g4a (107392886); calcium-independent phospholipase A2: pla2g6 (107375180); HRAS-like suppressor 3: rarres3l (107377419).
* Phosphatidylcholine <=> (9Z,12Z,15Z)-Octadecatrienoic acid. Phosphatidylcholine + H2O <=> 2-Acyl-sn-glycero-3-phosphocholine + (9Z,12Z,15Z)-Octadecatrienoic acid (R07860, EC 3.1.1.32). Catalysed by HRAS-like suppressor 3: rarres3l.
* Phosphatidylethanolamine <=> 1,2-Diacyl-sn-glycerol. Phosphatidylethanolamine + H2O <=> 1,2-Diacyl-sn-glycerol + Ethanolamine phosphate (R02052, EC 3.1.4.62). Catalysed by sphingomyelin synthase / ceramide phosphoethanolamine synthase / phosphatidylethanolamine phospholipase C: sgms2a (107375265), sgms1a (107376030), sgms2b (107396478); ceramide phosphoethanolamine synthase / phosphatidylethanolamine phospholipase C: 107375606, samd8a (107387553).
* Phosphatidylethanolamine <=> Phosphatidyl-N-methylethanolamine. S-Adenosyl-L-methionine + Phosphatidylethanolamine <=> S-Adenosyl-L-homocysteine + Phosphatidyl-N-methylethanolamine (R02056, EC 2.1.1.17). Catalysed by phosphatidylethanolamine/phosphatidyl-N-methylethanolamine N-methyltransferase: pemt (107388266).
* Phosphatidyl-N-methylethanolamine <=> Phosphatidyl-N-dimethylethanolamine. S-Adenosyl-L-methionine + Phosphatidyl-N-methylethanolamine <=> S-Adenosyl-L-homocysteine + Phosphatidyl-N-dimethylethanolamine (R03424, EC 2.1.1.71). Catalysed by phosphatidylethanolamine/phosphatidyl-N-methylethanolamine N-methyltransferase: pemt.
* Phosphatidyl-N-dimethylethanolamine <=> Phosphatidylcholine. S-Adenosyl-L-methionine + Phosphatidyl-N-dimethylethanolamine <=> S-Adenosyl-L-homocysteine + Phosphatidylcholine (R01320, EC 2.1.1.71). Catalysed by phosphatidylethanolamine/phosphatidyl-N-methylethanolamine N-methyltransferase: pemt.
* Phosphatidylethanolamine <=> 1,2-Diacyl-sn-glycerol. CDP-ethanolamine + 1,2-Diacyl-sn-glycerol <=> CMP + Phosphatidylethanolamine (R02057, EC 2.7.8.1). Catalysed by ethanolaminephosphotransferase: selenoi (107378145); choline/ethanolamine phosphotransferase: cept1b (107384952).
* Phosphatidylserine <=> Phosphatidylethanolamine. Phosphatidylethanolamine + L-Serine <=> Phosphatidylserine + Ethanolamine (R07376, EC 2.7.8.29). Catalysed by phosphatidylserine synthase 2: ptdss2 (107388401).
* ADP <=> ATP. ATP + NDP <=> ADP + Nucleoside triphosphate (R00331, EC 2.7.4.6). Catalysed by nucleoside-diphosphate kinase: nme4 (107376651), nme3 (107376674), nme7 (107387416), 107390306, nme6 (107395665), 107396703; adenylate/nucleoside-diphosphate kinase: ak9 (107377620).
* L-Ornithine <=> L-Glutamate 5-semialdehyde. L-Ornithine + 2-Oxoglutarate <=> L-Glutamate 5-semialdehyde + L-Glutamate (R00667, EC 2.6.1.13). Catalysed by ornithine--oxo-acid transaminase: oat (107387790).
* L-Glutamate 5-semialdehyde <=> L-Glutamyl 5-phosphate. L-Glutamate 5-semialdehyde + Orthophosphate + NADP+ <=> L-Glutamyl 5-phosphate + NADPH + H+ (R03313, EC 1.2.1.41). Catalysed by delta-1-pyrroline-5-carboxylate synthetase: 107375402, aldh18a1.
* L-Ornithine <=> Putrescine. L-Ornithine <=> Putrescine + CO2 (R00670, EC 4.1.1.17). Catalysed by ornithine decarboxylase: odc1 (107391729).
* N-Methylputrescine <=> 1-Methylpyrrolinium. N-Methylputrescine + Oxygen + H+ <=> 1-Methylpyrrolinium + Hydrogen peroxide + Ammonia (R04027, EC 1.4.3.21). Catalysed by primary-amine oxidase: aoc2.
* S-Adenosylmethioninamine + Putrescine <=> Spermidine. S-Adenosylmethioninamine + Putrescine <=> 5'-Methylthioadenosine + Spermidine (R01920, EC 2.5.1.16). Catalysed by spermidine synthase: srm (107390740).
* sn-Glycerol 3-phosphate <=> Glycerone phosphate. sn-Glycerol 3-phosphate + NAD+ <=> Glycerone phosphate + NADH + H+ (R00842, EC 1.1.1.8). Catalysed by glycerol-3-phosphate dehydrogenase (NAD+): 107377235, gpd1b (107385394), 107391211.
* sn-Glycerol 3-phosphate <=> Glycerone phosphate. sn-Glycerol 3-phosphate + FAD <=> Glycerone phosphate + FADH2 (R00848, EC 1.1.5.3). Catalysed by glycerol-3-phosphate dehydrogenase: gpd2 (107384696).
* sn-Glycerol 3-phosphate <=> 1-Acyl-sn-glycerol 3-phosphate. sn-Glycerol 3-phosphate + Acyl-CoA <=> 1-Acyl-sn-glycerol 3-phosphate + CoA (R00851, EC 2.3.1.15). Catalysed by glycerol-3-phosphate O-acyltransferase 1/2: gpam (107387850), gpat2 (107394178); glycerol-3-phosphate O-acyltransferase 3/4: gpat4 (107373223), gpat4 (107393727), agpat9l (107394281), gpat3 (107395182).
* D-Ribulose 5-phosphate <=> D-Xylulose 5-phosphate (R01529, EC 5.1.3.1). Catalysed by ribulose-phosphate 3-epimerase: rpe (107389923).
* 4-Hydroxy-3-polyprenylbenzoate <=> 3,4-Dihydroxy-5-polyprenylbenzoate. 4-Hydroxy-3-polyprenylbenzoate + 2 Reduced [2Fe-2S] ferredoxin + Oxygen + 2 H+ <=> 3,4-Dihydroxy-5-polyprenylbenzoate + 2 Oxidized [2Fe-2S] ferredoxin + H2O (R08770, EC 1.14.15.45). Catalysed by 4-hydroxy-3-polyprenylbenzoate 5-hydroxylase / 2-methoxy-6-polyprenylphenol 4-hydroxylase: coq6 (107392376).
* 3,4-Dihydroxy-5-polyprenylbenzoate <=> 3-Methoxy-4-hydroxy-5-polyprenylbenzoate. 3,4-Dihydroxy-5-polyprenylbenzoate + S-Adenosyl-L-methionine <=> 3-Methoxy-4-hydroxy-5-polyprenylbenzoate + S-Adenosyl-L-homocysteine (R08771, EC 2.1.1.114). Catalysed by polyprenyldihydroxybenzoate methyltransferase / 3-demethylubiquinol 3-O-methyltransferase: coq3 (107378827).
* 3-Methoxy-4-hydroxy-5-polyprenylbenzoate <=> 2-Polyprenyl-6-methoxyphenol. 3-Methoxy-4-hydroxy-5-polyprenylbenzoate <=> 2-Polyprenyl-6-methoxyphenol + CO2 (R08772, EC 4.1.1.130). Catalysed by 4-hydroxy-3-methoxy-5-polyprenylbenzoate decarboxylase: coq4 (107374314).
* 2-Polyprenyl-6-methoxyphenol <=> 2-Polyprenyl-6-methoxy-1,4-benzoquinone. 2-Polyprenyl-6-methoxyphenol + Oxygen <=> 2-Polyprenyl-6-methoxy-1,4-benzoquinone + H2O (R08773, EC 1.14.13.-). Catalysed by 4-hydroxy-3-polyprenylbenzoate 5-hydroxylase / 2-methoxy-6-polyprenylphenol 4-hydroxylase: coq6.
* 2-Polyprenyl-6-methoxy-1,4-benzoquinone <=> 2-Polyprenyl-3-methyl-6-methoxy-1,4-benzoquinone. 2-Polyprenyl-6-methoxy-1,4-benzoquinone + S-Adenosyl-L-methionine <=> 2-Polyprenyl-3-methyl-6-methoxy-1,4-benzoquinone + S-Adenosyl-L-homocysteine (R08774). Catalysed by 2-methoxy-6-polyprenyl-1,4-benzoquinol methylase: coq5.
* 2-Polyprenyl-3-methyl-6-methoxy-1,4-benzoquinone <=> 2-Polyprenyl-3-methyl-5-hydroxy-6-methoxy-1,4-benzoquinone. 2-Polyprenyl-3-methyl-6-methoxy-1,4-benzoquinone + Reduced acceptor + Oxygen <=> 2-Polyprenyl-3-methyl-5-hydroxy-6-methoxy-1,4-benzoquinone + Acceptor + H2O (R08775, EC 1.14.13.-). Catalysed by 3-demethoxyubiquinol 3-hydroxylase: coq7.
* 2-Polyprenyl-3-methyl-5-hydroxy-6-methoxy-1,4-benzoquinone <=> Ubiquinone. 2-Polyprenyl-3-methyl-5-hydroxy-6-methoxy-1,4-benzoquinone + S-Adenosyl-L-methionine <=> Ubiquinone + S-Adenosyl-L-homocysteine (R08781, EC 2.1.1.64). Catalysed by polyprenyldihydroxybenzoate methyltransferase / 3-demethylubiquinol 3-O-methyltransferase: coq3.
* 2-Polyprenyl-3-methyl-6-methoxy-1,4-benzoquinone <=> 2-Polyprenyl-3-methyl-5-hydroxy-6-methoxy-1,4-benzoquinone. 2-Polyprenyl-3-methyl-6-methoxy-1,4-benzoquinone + NADH + Oxygen <=> 2-Polyprenyl-3-methyl-5-hydroxy-6-methoxy-1,4-benzoquinone + NAD+ + H2O (R13408, EC 1.14.13.253). Catalysed by 3-demethoxyubiquinone 3-hydroxylase (NADH): coq7.
* D-Fructose 6-phosphate <=> D-Fructose 1,6-bisphosphate. ATP + D-Fructose 6-phosphate <=> ADP + D-Fructose 1,6-bisphosphate (R00756, EC 2.7.1.11). Catalysed by 6-phosphofructokinase 1: pfkpa (107382658), 107383427, pfkmb (107384035), pfkla (107390123), pfkma (107390830).
* D-Fructose 1,6-bisphosphate <=> Glycerone phosphate + D-Glyceraldehyde 3-phosphate (R01068, EC 4.1.2.13). Catalysed by fructose-bisphosphate aldolase, class I: aldob (107375611), aldoca (107379976), aldocb (107387003), aldoab (107387972).
* D-Glyceraldehyde 3-phosphate <=> Glycerone phosphate (R01015, EC 5.3.1.1). Catalysed by triosephosphate isomerase (TIM): tpi1b (107379470).
* D-Glyceraldehyde 3-phosphate <=> 3-Phospho-D-glyceroyl phosphate. D-Glyceraldehyde 3-phosphate + Orthophosphate + NAD+ <=> 3-Phospho-D-glyceroyl phosphate + NADH + H+ (R01061, EC 1.2.1.12). Catalysed by glyceraldehyde 3-phosphate dehydrogenase (phosphorylating): gapdh (107379445), 107394829; glyceraldehyde-3-phosphate dehydrogenase (phosphorylating), spermatogenic: gapdhs (107378971).
* D-Glyceraldehyde 3-phosphate + D-Fructose 6-phosphate <=> D-Erythrose 4-phosphate + D-Xylulose 5-phosphate. D-Fructose 6-phosphate + D-Glyceraldehyde 3-phosphate <=> D-Erythrose 4-phosphate + D-Xylulose 5-phosphate (R01067, EC 2.2.1.1). Catalysed by transketolase: tktb (107374077), tkta (107385118), tkt (107390612).
* D-Glyceraldehyde 3-phosphate + Sedoheptulose 7-phosphate <=> D-Xylulose 5-phosphate + D-Ribose 5-phosphate. Sedoheptulose 7-phosphate + D-Glyceraldehyde 3-phosphate <=> D-Ribose 5-phosphate + D-Xylulose 5-phosphate (R01641, EC 2.2.1.1). Catalysed by transketolase: tktb, tkta, tkt.
* D-Ribose 5-phosphate <=> 5-Phospho-alpha-D-ribose 1-diphosphate. ATP + D-Ribose 5-phosphate <=> AMP + 5-Phospho-alpha-D-ribose 1-diphosphate (R01049, EC 2.7.6.1). Catalysed by ribose-phosphate pyrophosphokinase: prps2 (107380873), prps1b (107396868).
* D-Ribose 5-phosphate <=> D-Ribulose 5-phosphate (R01056, EC 5.3.1.6). Catalysed by ribose 5-phosphate isomerase A: rpia (107373886).
* D-Glyceraldehyde 3-phosphate + Sedoheptulose 7-phosphate <=> D-Erythrose 4-phosphate + D-Fructose 6-phosphate. Sedoheptulose 7-phosphate + D-Glyceraldehyde 3-phosphate <=> D-Erythrose 4-phosphate + D-Fructose 6-phosphate (R08575, EC 2.2.1.2). Catalysed by transaldolase: taldo1 (107381783).
* D-Fructose 6-phosphate <=> D-Fructose 1,6-bisphosphate. D-Fructose 1,6-bisphosphate + H2O <=> D-Fructose 6-phosphate + Orthophosphate (R00762, EC 3.1.3.11). Catalysed by fructose-1,6-bisphosphatase I: fbp1b (107374907), fbp1a (107386106), fbp2 (107386107).
* L-2-Aminoadipate <=> 2-Oxoadipate. L-2-Aminoadipate + 2-Oxoglutarate <=> 2-Oxoadipate + L-Glutamate (R01939, EC 2.6.1.39). Catalysed by kynurenine/2-aminoadipate aminotransferase: aadat (107377046).
* 2-Oxoadipate <=> Glutaryl-CoA. 2-Oxoadipate + CoA + NAD+ <=> Glutaryl-CoA + CO2 + NADH + H+ (R01933, EC 1.2.1.-). Catalysed by dihydrolipoyl dehydrogenase: dldh; 2-oxoglutarate dehydrogenase E2 component (dihydrolipoamide succinyltransferase): dlst; 2-oxoadipate dehydrogenase E1 component: dhtkd1 (107388455).

The pathway described above: Biosynthesis of secondary metabolites - Nothobranchius furzeri (turquoise killifish)
KEGG pathway nfu01110
